Pseudomonas_aeruginosa_F63912_SEED_model (liaochen1988/Source_code_for_Pseudomonas_Metabolomics_Paper): Reactions with no subsystem (part 3 of 3)
Organism: Pseudomonas aeruginosa
426 reactions and 314 genes.

- H+ + NADPH + 4-methyl-3-oxo-hexanoyl-ACP => NADP + 4-methyl-3-hydroxy-hexanoyl-ACP in the cytosol_0. 4-methyl-3-oxo-hexanoyl-ACP:NADP+ oxidoreductase (EC 1.1.1.0), encoded by unknown gene.
- 4-methyl-3-hydroxy-hexanoyl-ACP => H2O + 4-methyl-trans-hex-2-enoyl-ACP in the cytosol_0. 4-methyl-3-hydroxy-hexanoyl-ACP hydro-lyase (EC 4.2.1.0), encoded by unknown gene.
- NADH + H+ + 4-methyl-trans-hex-2-enoyl-ACP => NAD + 4-methyl-hexanoyl-ACP in the cytosol_0. 4-methyl-trans-hex-2-enoyl-ACP:NAD+ oxidoreductase (A-specific) (EC 1.3.1.0), encoded by fig|287.6618.peg.3573.
- Citrate <=> Isocitrate in the cytosol_0. citrate hydroxymutase (EC 4.2.1.3), encoded by unknown gene and (fig|287.6618.peg.3597 or fig|287.6618.peg.3835) and fig|287.6618.peg.3597 and unknown gene and fig|287.6618.peg.3835.
- NAD + (S,S)-2,3-Butanediol <=> NADH + H+ + (S)-Acetoin in the cytosol_0. (S,S)-Butane-2,3-diol:NAD+ oxidoreductase, encoded by fig|287.6618.peg.849.
- H2O + Cyanate => Carbamate in the cytosol_0. carbamate hydro-lyase (EC 4.2.1.104), encoded by fig|287.6618.peg.3313.
- => DNA replication in the cytosol_0. DNA replication, encoded by fig|287.6618.peg.1417 and unknown gene and fig|287.6618.peg.3875 and unknown gene and fig|287.6618.peg.4 and fig|287.6618.peg.1892 and unknown gene and fig|287.6618.peg.6198 and unknown genes and fig|287.6618.peg.2 and fig|287.6618.peg.767 and fig|287.6618.peg.2102 and unknown genes and fig|287.6618.peg.1861 and fig|287.6618.peg.3870 and fig|287.6618.peg.1 and (fig|287.6618.peg.2050 or fig|287.6618.peg.5142) and unknown gene and fig|287.6618.peg.1860 and fig|287.6618.peg.1019 and fig|287.6618.peg.5769.
- ATP + Guanidinoethyl methyl phosphate <=> ADP + H+ + N'-Phosphoguanidinoethyl methyl phosphate in the cytosol_0. ATP:guanidinoethyyl-methyl-phosphate phosphotransferase (EC 2.7.3.7), encoded by fig|287.6618.peg.5988.
- H2O + ATP + GTP + Sulfate <=> Phosphate + PPi + GDP + H+ + APS in the cytosol_0. Sulfate adenyltransferase, encoded by fig|287.6618.peg.5008 and fig|287.6618.peg.5009.
- APS + trdrd => AMP + H+ + Sulfite + trdox in the cytosol_0. AMP sulfite thioredoxin disulfide oxidoreductaseadenosine 5 phosphosulfate forming (EC 1.8.4.10), encoded by fig|287.6618.peg.3631 and unknown gene.
- Succinylbenzoyl-CoA => CoA + 1-4-Dihydroxy-2-naphthoate in the cytosol_0. O-Succinylbenzoyl-CoA 1,4-dihydroxy-2-naphthoate-lyase (EC 4.1.3.36), encoded by fig|287.6618.peg.3357.
- N-Acyl-D-mannosamine 6-phosphate <=> N-Acyl-D-glucosamine 6-phosphate in the cytosol_0. N-Acyl-D-glucosamine 6-phosphate 2-epimerase (EC 5.1.3.9), encoded by fig|287.6618.peg.4232.
- H2O + Deoxylimonate <=> H+ + Deoxylimononic acid D-ring-lactone in the cytosol_0. Deoxylimonate A-ring-lactonohydrolase (EC 3.1.1.46), encoded by fig|287.6618.peg.318 or fig|287.6618.peg.1751.
- H2O + Methylenediurea <=> NH3 + N-(Carboxyaminomethyl)urea in the cytosol_0. Methylenediurea aminohydrolase (EC 3.5.3.21), encoded by fig|287.6618.peg.3888.
- 2 H+ + N-(Carboxyaminomethyl)urea <=> CO2 + N-(Aminomethyl)urea in the cytosol_0. N-(Carboxyaminomethyl)urea aminohydrolase (EC 3.5.3.21), encoded by fig|287.6618.peg.3888.
- FADH2 + Ubiquinone-8 => FAD + H+ + Ubiquinol-8 in the cytosol_0. succinate dehyrdogenase, encoded by (fig|287.6618.peg.3809 and fig|287.6618.peg.3810) or fig|287.6618.peg.3812 or fig|287.6618.peg.3811.
- CMP-N-acetylneuraminate + GT1a <=> CMP + H+ + GQ1 in the cytosol_0. rxn03463 (EC 2.4.99.8), encoded by fig|287.6618.peg.965.
- ATP + Nucleoside phosphate <=> ADP + NDP in the cytosol_0. ATP:nucleoside-phosphate phosphotransferase (EC 2.7.4.4), encoded by fig|287.6618.peg.6087.
- L-Serine + Homocysteine <=> H2O + Cystathionine in the cytosol_0. L-Serine hydro-lyase (adding homocysteine) (EC 4.2.1.22), encoded by fig|287.6618.peg.414 or fig|287.6618.peg.414.
- ATP + Formate + Dihydrofolate <=> ADP + Phosphate + 10-Formyldihydrofolate in the cytosol_0. Formate:dihydrofolate ligase (ADP-forming) (EC 6.3.4.17), encoded by fig|287.6618.peg.4533.
- H2S2O3 + O-Acetyl-L-serine + trdrd => Acetate + H+ + Sulfite + L-Cysteine + trdox in the cytosol_0. O3 acetyl L serine thiosulfate 2 amino 2 carboxyethyltransferase reducing L cysteine forming (EC 2.5.1.47, 2.5.1.49), encoded by fig|287.6618.peg.2454.
- 2 NADH + 2 H+ + 4-Nitroquinoline 1-oxide <=> H2O + 2 NAD + 4-Hydroxyaminoquinoline N-oxide in the cytosol_0. NADH:4-nitroquinoline-N-oxide oxidoreductase (EC 1.7.1.9), encoded by fig|287.6618.peg.1654.
- 2 NADPH + 2 H+ + 4-Nitroquinoline 1-oxide <=> H2O + 2 NADP + 4-Hydroxyaminoquinoline N-oxide in the cytosol_0. NADPH:4-nitroquinoline-N-oxide oxidoreductase (EC 1.7.1.9), encoded by fig|287.6618.peg.1654.
- 1-(4-Hydroxyphenyl)-2-(methylamino)ethanol <=> Methanamine + 4-Hydroxyphenylacetaldehyde in the cytosol_0. 1-(4-Hydroxyphenyl)-2-(methylamino)ethanol hydro-lyase (EC 4.2.1.88), encoded by fig|287.6618.peg.1567.
- H2O + N-Methylhexanamide <=> Methanamine + Hexanoate in the cytosol_0. N-Methylhexanamide amidohydrolase (EC 3.5.1.39), encoded by fig|287.6618.peg.1439 or fig|287.6618.peg.3220.
- CMP-N-acetylneuraminate + GD1a <=> CMP + H+ + GT1b in the cytosol_0. rxn03185 (EC 2.4.99.8), encoded by fig|287.6618.peg.965.
- NAD + (R)-Mandelate <=> NADH + H+ + Benzoylformate in the cytosol_0. rxn02687 (EC 1.1.1.379, 1.2.1.-), encoded by fig|287.6618.peg.1940.
- NADH + 2 H+ + Riboflavin <=> NAD + Reduced riboflavin in the cytosol_0. reduced riboflavin NAD oxidoreductase (EC 1.5.1.30, 1.5.1.41), encoded by fig|287.6618.peg.3587.
- NAD + TTP <=> NADP + H+ + dTDP in the cytosol_0. NAD kinase (dTTP) (EC 2.7.1.23), encoded by fig|287.6618.peg.1969.
- H2O + gly-pro-L => Glycine + L-Proline in the cytosol_0. methionyl aminopeptidase, encoded by (fig|287.6618.peg.1400 or fig|287.6618.peg.1724 or fig|287.6618.peg.2410) or fig|287.6618.peg.1211 or fig|287.6618.peg.1974.
- ATP + CoA + fa4 => PPi + AMP + fa4coa in the cytosol_0. FACOAL150(anteiso) (EC 6.2.1.3), encoded by fig|287.6618.peg.1752 or fig|287.6618.peg.3776 or fig|287.6618.peg.1753 or fig|287.6618.peg.1180.
- L-Lactate + Ubiquinone-8 => Pyruvate + Ubiquinol-8 in the cytosol_0. lactate oxidation (EC 1.1.2.3), encoded by fig|287.6618.peg.2856 or fig|287.6618.peg.5469.
- H2O + H+ + Biuret <=> CO2 + NH3 + Urea in the cytosol_0. Biuret amidohydrolase (EC 3.5.1.84), encoded by fig|287.6618.peg.19 or fig|287.6618.peg.4304.
- H+ + Uracil 5-carboxylate <=> CO2 + Uracil in the cytosol_0. uracil 5 carboxylate carboxy lyase uracil forming (EC 4.1.1.66), encoded by fig|287.6618.peg.5612.
- D-Ribose <=> D-Ribulose in the cytosol_0. D ribose aldose ketose isomerase (EC 5.3.1.20), encoded by fig|287.6618.peg.1944.
- NADH + H+ + 14-methyl-trans-pentadec-2-enoyl-ACP => NAD + 14-methyl-pentadecanoyl-ACP in the cytosol_0. 14-methyl-trans-pentadec-2-enoyl-ACP:NAD+ oxidoreductase (A-specific) (EC 1.3.1.0), encoded by fig|287.6618.peg.3573.
- ATP + NH3 + Undecaprenyl-diphospho-N-acetylmuramoyl-(N-acetylglucosamine)-L-alanyl-D-glutamyl-L-lysyl-D-alanyl-D-alanine => ADP + Phosphate + H+ + Undecaprenyl-diphospho-N-acetylmuramoyl-(N-acetylglucosamine)-L-alanyl-D-glutaminyl-L-lysyl-D-alanyl-D-alanine in the cytosol_0. Undecaprenyl-diphospho-N-acetylmuramoyl-(N-acetylglucosamine)- (EC 6.3.1.2), encoded by fig|287.6618.peg.5837.
- NADH + H+ + 10-methyl-trans-undec-2-enoyl-ACP => NAD + 10-methyl-undecanoyl-ACP in the cytosol_0. 10-methyl-trans-undec-2-enoyl-ACP:NAD+ oxidoreductase (A-specific) (EC 1.3.1.0), encoded by fig|287.6618.peg.3573.
- NADH + H+ + 6-methyl-trans-hept-2-enoyl-ACP => NAD + 6-methyl-heptanoyl-ACP in the cytosol_0. 6-methyl-trans-hept-2-enoyl-ACP:NAD+ oxidoreductase (A-specific) (EC 1.3.1.0), encoded by fig|287.6618.peg.3573.
- H+ + dATP + GMP <=> GDP + dADP in the cytosol_0. guanylate kinase (GMP:dATP), encoded by fig|287.6618.peg.6087.
- NAD + 5beta-Cholestane-3alpha,7alpha,26-triol <=> NADH + H+ + 3alpha,7alpha-Dihydroxy-5beta-cholestan-26-al in the cytosol_0. rxn03282 (EC 1.1.1.1), encoded by fig|287.6618.peg.5930 or fig|287.6618.peg.4276 or fig|287.6618.peg.2967 or fig|287.6618.peg.6180 or fig|287.6618.peg.3377 or fig|287.6618.peg.3246.
- NADH + H+ + (2E)-Octenoyl-CoA => NAD + Octanoyl-CoA in the cytosol_0. acyl-CoA dehydrogenase (octanoyl-CoA), encoded by fig|287.6618.peg.2683 or fig|287.6618.peg.2911.
- => RNA transcription in the cytosol_0. RNA transcription, encoded by fig|287.6618.peg.1588 and unknown gene and fig|287.6618.peg.729 and unknown gene and fig|287.6618.peg.4747 and fig|287.6618.peg.6327 and unknown gene and fig|287.6618.peg.730 and fig|287.6618.peg.642 and unknown genes and fig|287.6618.peg.5444 and fig|287.6618.peg.761.
- ADP + Phosphate + 3-Hydroxypropanoyl-CoA <=> ATP + CoA + H+ + Hydracrylic acid in the cytosol_0. rxn02260 (EC 3.1.2.4, 6.2.1.-), encoded by fig|287.6618.peg.4774.
- Eicosapentaenoic acid <=> (5Z,7E,9E,14Z,17Z)-Eicosapentaenoate in the cytosol_0. (5Z,8Z,11Z,14Z,17Z)-eicosapentaenoate delta8,11-delta7,9-isomerase (EC 5.3.3.13), encoded by fig|287.6618.peg.3467 or fig|287.6618.peg.784.
- O2 + 4 H+ + 4 Cytochrome c2+ <=> 2 H2O + 4 Cytochrome c3+ in the cytosol_0. Ferrocytochrome-c:oxygen oxidoreductase (EC 1.7.2.1, 1.9.3.1), encoded by fig|287.6618.peg.112 or fig|287.6618.peg.113 or fig|287.6618.peg.115.
- H2O + NAD + Aminoacetaldehyde => NADH + Glycine + 2 H+ in the cytosol_0. aldehyde dehydrogenase (aminoacetaldehyde, NAD), encoded by fig|287.6618.peg.225 or fig|287.6618.peg.811 or fig|287.6618.peg.3239 or fig|287.6618.peg.379 or fig|287.6618.peg.987 or fig|287.6618.peg.3385 or fig|287.6618.peg.6062.
- H2O + Ala-Leu => L-Alanine + L-Leucine in the cytosol_0. aminopeptidase (EC 3.4.13.18), encoded by (fig|287.6618.peg.1400 or fig|287.6618.peg.2410 or fig|287.6618.peg.1724) or fig|287.6618.peg.1211 or fig|287.6618.peg.1974.
- Styrene oxide <=> alpha-Tolualdehyde in the cytosol_0. Styrene-oxide isomerase (EC 5.3.99.7), encoded by fig|287.6618.peg.2162.
- H2O + 3',5'-Cyclic nucleotide <=> Nucleoside 5'-phosphate in the cytosol_0. 3',5'-Cyclic-nucleotide 5'-nucleotidohydrolase (EC 3.1.4.17), encoded by fig|287.6618.peg.5681.
- Quinate + Feruloyl-CoA <=> CoA + O-Feruloylquinate in the cytosol_0. Feruloyl-CoA:quinate O-(hydroxycinnamoyl)transferase (EC 2.3.1.99), encoded by fig|287.6618.peg.4592.
- NAD + Secondary alcohol <=> NADH + H+ + Ketone in the cytosol_0. Secondary_alcohol:NAD+ oxidoreductase (EC 1.1.1.1), encoded by fig|287.6618.peg.3377 or fig|287.6618.peg.3246 or fig|287.6618.peg.6180 or fig|287.6618.peg.2967 or fig|287.6618.peg.5930 or fig|287.6618.peg.4276.
- NADH + H+ + (2E)-Tetradecenoyl-CoA => NAD + Myristoyl-CoA in the cytosol_0. acyl-CoA dehydrogenase (tetradecanoyl-CoA), encoded by fig|287.6618.peg.2911 or fig|287.6618.peg.2683.
- ATP + CoA + fa12 => PPi + AMP + fa12coa in the cytosol_0. FACOAL170(anteiso) (EC 6.2.1.3), encoded by fig|287.6618.peg.3776 or fig|287.6618.peg.1752 or fig|287.6618.peg.1180 or fig|287.6618.peg.1753.
- => Protein biosynthesis in the cytosol_0. Protein biosynthesis, encoded by fig|287.6618.peg.5646 and (fig|287.6618.peg.5768 or fig|287.6618.peg.1456) and fig|287.6618.peg.755 and fig|287.6618.peg.9 and fig|287.6618.peg.18 and fig|287.6618.peg.1419 and fig|287.6618.peg.747 and fig|287.6618.peg.5051 and fig|287.6618.peg.746 and fig|287.6618.peg.745 and fig|287.6618.peg.5252 and fig|287.6618.peg.5247 and fig|287.6618.peg.3588 and fig|287.6618.peg.752 and fig|287.6618.peg.1923 and fig|287.6618.peg.758 and fig|287.6618.peg.4998 and fig|287.6618.peg.739 and fig|287.6618.peg.6066 and fig|287.6618.peg.751 and fig|287.6618.peg.736 and fig|287.6618.peg.4999 and fig|287.6618.peg.742 and fig|287.6618.peg.2092 and fig|287.6618.peg.4609 and fig|287.6618.peg.5052 and fig|287.6618.peg.1357 and fig|287.6618.peg.2421 and fig|287.6618.peg.6328 and fig|287.6618.peg.5770 and fig|287.6618.peg.753 and fig|287.6618.peg.5645 and (fig|287.6618.peg.718 or fig|287.6618.peg.864) and fig|287.6618.peg.759 and fig|287.6618.peg.2555 and fig|287.6618.peg.744 and fig|287.6618.peg.5643 and fig|287.6618.peg.732 and fig|287.6618.peg.8 and fig|287.6618.peg.762 and unknown gene and fig|287.6618.peg.1247 and fig|287.6618.peg.2422 and (fig|287.6618.peg.1457 or fig|287.6618.peg.757) and fig|287.6618.peg.726 and fig|287.6618.peg.727 and unknown gene and fig|287.6618.peg.740 and fig|287.6618.peg.754 and fig|287.6618.peg.731 and fig|287.6618.peg.6067 and fig|287.6618.peg.760 and fig|287.6618.peg.1560 and fig|287.6618.peg.5251 and fig|287.6618.peg.749 and fig|287.6618.peg.2423 and fig|287.6618.peg.2420 and fig|287.6618.peg.748 and fig|287.6618.peg.735 and fig|287.6618.peg.1401 and fig|287.6618.peg.5005 and fig|287.6618.peg.645 and fig|287.6618.peg.4546 and fig|287.6618.peg.743 and fig|287.6618.peg.5244 and fig|287.6618.peg.750 and unknown gene and fig|287.6618.peg.5440 and fig|287.6618.peg.1309 and fig|287.6618.peg.2418 and fig|287.6618.peg.1208 and fig|287.6618.peg.5050 and fig|287.6618.peg.1312 and fig|287.6618.peg.737 and fig|287.6618.peg.741 and fig|287.6618.peg.1021 and fig|287.6618.peg.738.
- ATP + Anthranilate <=> PPi + H+ + N-Adenylylanthranilate in the cytosol_0. ATP:anthranilate N-adenylyltransferase (EC 2.7.7.55), encoded by fig|287.6618.peg.1399.
- H+ + L-Valine <=> CO2 + Isobutylamine in the cytosol_0. L valine carboxy lyase 2 methylpropanamine forming (EC 4.1.1.14), encoded by fig|287.6618.peg.4055.
- H2O + 2-Acyl-sn-glycero-3-phosphoglycerol tetradec-7-enoyl => H+ + Glycerophosphoglycerol + tetradecenoate in the cytosol_0. Lysophospholipase L2 (2-acylglycerophosphoglycerol, n-C14:1) (EC 3.1.1.5), encoded by fig|287.6618.peg.1751 or fig|287.6618.peg.318.
- NADH + H+ + (2E)-Hexadecenoyl-CoA => NAD + Palmitoyl-CoA in the cytosol_0. acyl-CoA dehydrogenase (hexadecanoyl-CoA), encoded by fig|287.6618.peg.2683 or fig|287.6618.peg.2911.
- H2O + Adenosine 3-5-bisphosphate => Phosphate + AMP in the cytosol_0. Adenosine 3 5 bisphosphate 3 phosphohydrolase (EC 3.1.3.7), encoded by fig|287.6618.peg.5918.
- NADH + H+ + (2E)-Decenoyl-CoA => NAD + Decanoyl-CoA in the cytosol_0. acyl-CoA dehydrogenase (decanoyl-CoA), encoded by fig|287.6618.peg.2683 or fig|287.6618.peg.2911.
- UDP-glucosamine <=> UDP-galactosamine in the cytosol_0. UDPglucosamine 4-epimerase (EC 5.1.3.16), encoded by fig|287.6618.peg.939.
- H2O + O2 + L-Lysine <=> NH3 + H2O2 + 2-Aminoadipate 6-semialdehyde in the cytosol_0. L-lysine:oxygen 6-oxidoreductase (deaminating) (EC 1.4.3.20), encoded by fig|287.6618.peg.4137.
- H2O + NAD + 2-Oxoaldehyde <=> NADH + 2 H+ + 2-Oxo acid in the cytosol_0. 2-Oxoaldehyde:NAD+ 2-oxidoreductase (EC 1.2.1.23), encoded by fig|287.6618.peg.3084 or fig|287.6618.peg.4153.
- ATP + Phycite <=> ADP + D-Erythritol 4-phosphate in the cytosol_0. ATP:erythritol 4-phosphotransferase (EC 2.7.1.27), encoded by fig|287.6618.peg.2036 or fig|287.6618.peg.1482 or fig|287.6618.peg.1479.
- H2O + 5-Hydroxyisourate => CO2 + H+ + (R)-Allantoin in the cytosol_0. rxn04132, encoded by unknown gene.
- ATP + Viomycin <=> ADP + H+ + O-Phosphoviomycin in the cytosol_0. ATP:viomycin O-phosphotransferase (EC 2.7.1.103), encoded by fig|287.6618.peg.1454.
- H2O + Se-Adenosylselenohomocysteine <=> Adenosine + Selenohomocysteine in the cytosol_0. Se-Adenosylselenohomocysteine hydrolase (EC 3.3.1.1), encoded by fig|287.6618.peg.3715 or fig|287.6618.peg.1194 or fig|287.6618.peg.1992.
- L-Serine + Selenohomocysteine <=> H2O + Selenocystathionine in the cytosol_0. L-Serine hydro-lyase (adding homocysteine) (EC 4.2.1.22), encoded by fig|287.6618.peg.414.
- D-mannose-6-phosphate <=> D-fructose-6-phosphate in the cytosol_0. D mannose 6 phosphate aldose ketose isomerase (EC 5.3.1.8), encoded by fig|287.6618.peg.6207 or fig|287.6618.peg.1511 or fig|287.6618.peg.2749 or fig|287.6618.peg.3012.
- ADP + D-fructose-6-phosphate <=> AMP + 2 H+ + D-fructose-1,6-bisphosphate in the cytosol_0. ADP:D-fructose-6-phosphate 1-phosphotransferase (EC 2.7.1.146), encoded by fig|287.6618.peg.3422.
- ATP + D-Fructose <=> ADP + H+ + D-fructose-6-phosphate in the cytosol_0. ATP:D-fructose 6-phosphotransferase (EC 2.7.1.1, 2.7.1.4), encoded by fig|287.6618.peg.2897.
- D-glucose-6-phosphate <=> D-fructose-6-phosphate in the cytosol_0. D glucose 6 phosphate aldose ketose isomerase (EC 5.3.1.9), encoded by fig|287.6618.peg.5430.
- H2O + 2-Acyl-sn-glycero-3-phosphoethanolamine tetradec-7-enoyl => H+ + Glycerophosphoethanolamine + tetradecenoate in the cytosol_0. Lysophospholipase L2 (2-acylglycerophosphoethanolamine, n-C14:1) (EC 3.1.1.5), encoded by fig|287.6618.peg.318 or fig|287.6618.peg.1751.
- NAD + Diphthamide <=> H+ + Nicotinamide + EF-2 N-(ADP-D-ribosyl)diphthamide in the cytosol_0. NAD+:peptide-diphthamide N-(ADP-D-ribosyl)transferase (EC 2.4.2.36), encoded by fig|287.6618.peg.5093.
- Protein L-cysteine + DNA containing 6-O-methylguanine <=> Protein S-methyl-L-cysteine + DNA containing guanine in the cytosol_0. DNA-6-O-methylguanine:protein-L-cysteine S-methyltransferase (EC 2.1.1.63), encoded by fig|287.6618.peg.2239.
- H2O + Maleimide <=> H+ + Maleamate in the cytosol_0. cyclic-imide amidohydrolase (decyclicizing) (EC 3.5.2.16), encoded by fig|287.6618.peg.458.
- ATP + Protein histidine <=> ADP + H+ + Protein N-pros-phosphohistidine in the cytosol_0. ATP:protein-L-histidine N(pi)-phosphotransferase (EC 2.7.13.1), encoded by fig|287.6618.peg.4681.
- ATP + CoA + fa1 => PPi + AMP + fa1coa in the cytosol_0. FACOAL140(ISO) (EC 6.2.1.3), encoded by fig|287.6618.peg.1180 or fig|287.6618.peg.1753 or fig|287.6618.peg.3776 or fig|287.6618.peg.1752.
- 2 DMAPP + Aspulvinone E <=> 2 PPi + 2 H+ + Aspulvinone H in the cytosol_0. Dimethylallyl-diphosphate:aspulvinone-E dimethylallyltransferase (EC 2.5.1.35), encoded by fig|287.6618.peg.6110.
- CMP-N-acetylneuraminate + GM2 <=> CMP + H+ + GD2 in the cytosol_0. rxn06750 (EC 2.4.99.8), encoded by fig|287.6618.peg.965.
- H+ + Malonate => CO2 + Acetate in the cytosol_0. malonate carboxy lyase biotin independentbiotin dependent (EC 4.1.1.88, 4.1.1.89), encoded by fig|287.6618.peg.216 and unknown gene and fig|287.6618.peg.213 and unknown genes and fig|287.6618.peg.215 and fig|287.6618.peg.217.
- O2 + 2 L-Dopa <=> 2 NH3 + 2 3-(3,4-Dihydroxyphenyl)pyruvate in the cytosol_0. 3,4-dihydroxy-L-phenylalanine:oxygen oxidoreductase (deaminating) (EC 1.13.12.15), encoded by fig|287.6618.peg.798.
- NADH + H+ + 4-methyl-trans-pent-2-enoyl-ACP => NAD + 4-methyl-pentanoyl-ACP in the cytosol_0. 4-methyl-trans-pent-2-enoyl-ACP:NAD+ oxidoreductase (A-specific) (EC 1.3.1.0), encoded by fig|287.6618.peg.3573.
- NADH + H+ + 12-methyl-trans-tridec-2-enoyl-ACP => NAD + 12-methyl-tridecanoyl-ACP in the cytosol_0. 12-methyl-trans-tridec-2-enoyl-ACP:NAD+ oxidoreductase (A-specific) (EC 1.3.1.0), encoded by fig|287.6618.peg.3573.
- Protein serine <=> [Protein]-D-serine in the cytosol_0. [Protein]-L-serine epimerase (EC 5.1.1.16), encoded by fig|287.6618.peg.5356.
- ATP + CoA + fa11 => PPi + AMP + fa11coa in the cytosol_0. FACOAL170(ISO) (EC 6.2.1.3), encoded by fig|287.6618.peg.3776 or fig|287.6618.peg.1752 or fig|287.6618.peg.1180 or fig|287.6618.peg.1753.
- ATP + DPG <=> ADP + Phosphate + H+ + cDPG in the cytosol_0. cyclic 2,3-diphosphoglycerate synthase (EC 4.6.1.-), encoded by fig|287.6618.peg.1430.
- CMP-N-acetylneuraminate + alpha-N-Acetylneuraminyl-2,3-beta-D-galactosyl-R <=> CMP + H+ + alpha-N-Acetylneuraminyl-2,8-alpha-N-acetylneuraminyl-2,3-beta-D- galactosyl-R in the cytosol_0. CMP N acetylneuraminate alpha N acetylneuraminyl 2 3 beta D galactoside alpha 2 8 N acetylneuraminyltransferase (EC 2.4.99.8), encoded by fig|287.6618.peg.965.
- H2O + H+ + L-2-Lysophosphatidylethanolamine => Glycerophosphoethanolamine + ocdca in the cytosol_0. Lysophospholipase L1 (2-acylglycerophosphoethanolamine, n-C18:0) (periplasm) (EC 3.1.1.5), encoded by fig|287.6618.peg.1751 or fig|287.6618.peg.318.
- Acetyl-CoA + Chloramphenicol <=> CoA + Chloramphenicol 3-acetate in the cytosol_0. Acetyl-CoA:chloramphenicol O3-acetyltransferase (EC 2.3.1.28), encoded by fig|287.6618.peg.404.
- H2O + S-Methyl-3-phospho-1-thio-D-glycerate <=> Phosphate + H+ + S-Methyl-1-thio-D-glycerate in the cytosol_0. S-Methyl-3-phospho-1-thio-D-glycerate phosphohydrolase (EC 3.1.3.14), encoded by fig|287.6618.peg.70 or fig|287.6618.peg.674.
- 3-Lysolecithin <=> 2-Lysolecithin in the cytosol_0. Lysolecithin 2,3-acylmutase (EC 5.4.1.1), encoded by fig|287.6618.peg.5447.
- ATP + CoA + fa3 => PPi + AMP + fa3coa in the cytosol_0. FACOAL150(ISO) (EC 6.2.1.3), encoded by fig|287.6618.peg.1752 or fig|287.6618.peg.3776 or fig|287.6618.peg.1753 or fig|287.6618.peg.1180.
- NAD + Dihydrolipoamide <=> NADH + H+ + Lipoamide in the cytosol_0. Dihydrolipoamide:NAD+ oxidoreductase (EC 1.8.1.4), encoded by fig|287.6618.peg.2993 or fig|287.6618.peg.5538 or fig|287.6618.peg.3806.
- 2-Oxoglutarate + H+ + Lipoamide <=> CO2 + S-Succinyldihydrolipoamide in the cytosol_0. 2 oxoglutarate dihydrolipoyllysine residue succinyltransferase lipoyllysine 2 oxidoreductase decarboxylating acceptor succinylating (EC 1.2.4.2), encoded by fig|287.6618.peg.6046.
- UDP-galactose + D-Galactosyl-1,4-beta-D-glucosyl-R <=> UDP + D-Galactosyl-1,3-beta-D-galactosyl-1,4-beta-D-glucosyl-R in the cytosol_0. UDPgalactose D galactosyl 1 4 beta D glucosyl R beta 1 3 galactosyltransferase (EC 2.4.1.179), encoded by fig|287.6618.peg.1414.
- H2O + 2-tetradec-7-enoyl-sn-glycerol 3-phosphate => 2 H+ + Glycerol-3-phosphate + tetradecenoate in the cytosol_0. Lysophospholipase L2 (2-acylglycerophosphotidate, n-C14:1) (EC 3.1.1.5), encoded by fig|287.6618.peg.318 or fig|287.6618.peg.1751.
- NADH + H+ + 8-methyl-trans-non-2-enoyl-ACP => NAD + 8-methyl-nonanoyl-ACP in the cytosol_0. 8-methyl-trans-non-2-enoyl-ACP:NAD+ oxidoreductase (A-specific) (EC 1.3.1.0), encoded by fig|287.6618.peg.3573.
- ATP + NH3 + Undecaprenyl-diphospho-N-acetylmuramoyl--N-acetylglucosamine-L-ala-D-glu-meso-2-6-diaminopimeloyl-D-ala-D-ala => ADP + Phosphate + H+ + Undecaprenyl-diphospho-N-acetylmuramoyl-(N-acetylglucosamine)-L-alanyl-D-glutaminyl-meso-2,6-diaminopimeloyl-D-alanyl-D-alanine in the cytosol_0. Undecaprenyl-diphospho-N-acetylmuramoyl-(N-acetylglucosamine)- (EC 6.3.1.2), encoded by fig|287.6618.peg.5837.
- NADH + H+ + (2E)-Dodecenoyl-CoA => NAD + Lauroyl-CoA in the cytosol_0. acyl-CoA dehydrogenase (dodecanoyl-CoA), encoded by fig|287.6618.peg.2683 or fig|287.6618.peg.2911.
- AMP + Triphosphate <=> ADP + PPi in the cytosol_0. adenylate kinase (Inorganic triphosphate), encoded by fig|287.6618.peg.1371.
- H2O + 5-Hydroxyisourate => CO2 + H+ + Allantoin in the cytosol_0. rxn04133, encoded by unknown gene.
- NADH + H+ + Nitrous oxide => H2O + NAD + N2 in the cytosol_0. Nitrogen:(NAD) oxidoreductase (N2O-forming) (EC 1.7.99.6), encoded by fig|287.6618.peg.1654.
- H2O + Acetamide => NH3 + Acetate in the cytosol_0. Acetamide amidohydrolase (EC 3.5.1.4), encoded by fig|287.6618.peg.1680 or fig|287.6618.peg.1252 or fig|287.6618.peg.1459.
- H2O2 + trdrd => 2 H2O + trdox in the cytosol_0. hydrogen peroxide reductase (thioredoxin) (EC 1.11.1.-), encoded by fig|287.6618.peg.5986 or fig|287.6618.peg.2762 or fig|287.6618.peg.4657.
- NADP + Protein dithiol <=> NADPH + H+ + Protein disulfide in the cytosol_0. protein dithiol NADP oxidoreductase (EC 1.8.1.8), encoded by fig|287.6618.peg.2761 or fig|287.6618.peg.5555.
- NADP + H+ + Reducedferredoxin <=> NADPH + Oxidizedferredoxin in the cytosol_0. Ferredoxin:NADP+ oxidoreductase (EC 1.18.1.2), encoded by fig|287.6618.peg.1649 or fig|287.6618.peg.5304.
- NADH + H+ + trans-Octodec-2-enoyl-ACP => NAD + Octodecanoyl-ACP in the cytosol_0. trans-Octodec-2-enoyl-ACP:NAD+ oxidoreductase (A-specific) (EC 1.3.1.0), encoded by fig|287.6618.peg.3573.
- (R)-10-Hydroxystearate <=> H2O + Oleate in the cytosol_0. 10 Hydroxystearate 10 hydro lyase (EC 4.2.1.53), encoded by fig|287.6618.peg.2177.
- CMP-N-acetylneuraminate + GM1 <=> CMP + H+ + GD1b in the cytosol_0. rxn06759 (EC 2.4.99.8), encoded by fig|287.6618.peg.965.
- H2O + 3-Hydroxyisobutyryl-CoA <=> CoA + 2 H+ + 3-Hydroxyisobutyrate in the cytosol_0. 3-Hydroxy-2-methylpropanoyl-CoA hydrolase (EC 3.1.2.4), encoded by fig|287.6618.peg.4774.
- NAD + 3-Hydroxyisobutyrate <=> NADH + H+ + 3-Oxo-2-methylpropanoate in the cytosol_0. 3-Hydroxy-2-methylpropanoate:NAD+ oxidoreductase (EC 1.1.1.31), encoded by (fig|287.6618.peg.1492 or fig|287.6618.peg.4775) or (fig|287.6618.peg.3651 or fig|287.6618.peg.2681 or fig|287.6618.peg.2047 or fig|287.6618.peg.3765 or fig|287.6618.peg.5932) or (fig|287.6618.peg.4775 or fig|287.6618.peg.1492).
- NAD + CoA + 3-Oxo-2-methylpropanoate <=> NADH + CO2 + Propionyl-CoA in the cytosol_0. 2-Methyl-3-oxopropanoate:NAD+ oxidoreductase (CoA-propanoylating) (EC 1.2.1.27), encoded by fig|287.6618.peg.1491 or fig|287.6618.peg.4771.
- 2-Dehydropantoate <=> Formaldehyde + 3-Methyl-2-oxobutanoate in the cytosol_0. 2 dehydropantoate formaldehyde lyase 3 methyl 2 oxobutanoate forming (EC 2.1.2.11, 4.1.2.12), encoded by fig|287.6618.peg.5564.
- NAD + Formaldehyde + Mycothiol <=> NADH + H+ + S-Formylmycothiol in the cytosol_0. formaldehyde:NAD+ oxidoreductase (mycothiol-formylating) (EC 1.2.1.-, 1.2.1.66), encoded by fig|287.6618.peg.1940.
- Maltose + Maltohexaose <=> D-Glucose + Maltoheptaose in the cytosol_0. Amylomaltase (maltohexaose) (EC 2.4.1.25), encoded by fig|287.6618.peg.3195.
- D-Glucose <=> D-Fructose in the cytosol_0. D glucose aldose ketose isomerase (EC 5.3.1.5), encoded by fig|287.6618.peg.5430.
- NAD + 4-(Phosphonooxy)-threonine <=> NADH + CO2 + 3-Amino-2-oxopropyl phosphate in the cytosol_0. 4-(phosphonooxy)threonine:NAD oxidoreductase (EC 1.1.1.262), encoded by fig|287.6618.peg.659 or fig|287.6618.peg.3089.
- H2O + Aryl dialkyl phosphate <=> H+ + Phenol + Dialkyl phosphate in the cytosol_0. rxn11584 (EC 3.1.8.1), encoded by fig|287.6618.peg.4092.
- 2-Octaprenyl-6-methoxyphenol + O2 => 2-Octaprenyl-6-methoxy-1,4-benzoquinone + H2O in the cytosol_0. 2-octaprenyl-6-methoxyphenol hydroxylase, encoded by unknown gene.
- ATP + heptosyl-heptosyl-kdo2-lipidA => phospho-heptosyl-heptosyl-kdo2-lipidA + ADP + 4 H+ in the cytosol_0. LPS heptose kinase I (LPS core synthesis), encoded by unknown gene.
- ADP-L-glycero-D-manno-heptose + phospho-heptosyl-heptosyl-kdo2-lipidA => heptosyl-phospho-heptosyl-heptosyl-kdo2-lipidA + ADP in the cytosol_0. heptosyltransferase III (LPS core synthesis), encoded by unknown gene.
- heptosyl-phospho-heptosyl-heptosyl-kdo2-lipidA + ATP => phospho-heptosyl-phospho-heptosyl-heptosyl-kdo2-lipidA + H+ + ADP in the cytosol_0. LPS heptose kinase II (LPS core synthesis), encoded by unknown gene.
- phospho-heptosyl-phospho-heptosyl-heptosyl-kdo2-lipidA + CMP-KDO => kdo-phospho-heptosyl-phospho-heptosyl-heptosyl-kdo2-lipidA + CMP + H+ in the cytosol_0. 3-deoxy-D-manno-octulosonic acid transferase III (LPS core biosynthesis), encoded by unknown gene.
- kdo-phospho-heptosyl-phospho-heptosyl-heptosyl-kdo2-lipidA + 4 H+ + dTDP-rhamnose => dTDP + inner core oligosaccharide lipid A in the cytosol_0. rhamnosyltransferase I (LPS core biosynthesis), encoded by unknown gene.
- UDP-glucose + inner core oligosaccharide lipid A <=> UDP + 4 H+ + glucosyl-inner core oligosaccharide lipid A in the cytosol_0. glucosyltransferase I (LPS core synthesis), encoded by fig|287.6618.peg.5726.
- UDP-glucose + glucosyl-inner core oligosaccharide lipid A => galactosyl-glucosyl-inner core oligosaccharide lipid A + UDP in the cytosol_0. galactosyltransferase I (LPS core synthesis), encoded by unknown gene.
- galactosyl-glucosyl-inner core oligosaccharide lipid A + UDP-glucose => UDP + glucosyl-galactosyl-glucosyl-inner core oligosaccharide lipid A in the cytosol_0. glucosyltransferase II (LPS core synthesis), encoded by unknown gene.
- UDP-glucose + glucosyl-galactosyl-glucosyl-inner core oligosaccharide lipid A => UDP + glucosyl-glucosyl-galactosyl-glucosyl-inner core oligosaccharide lipid A in the cytosol_0. glucosyltransferase III (LPS core synthesis), encoded by unknown gene.
- ADP-L-glycero-D-manno-heptose + glucosyl-glucosyl-galactosyl-glucosyl-inner core oligosaccharide lipid A => ADP + core oligosaccharide lipid A in the cytosol_0. heptosyltransferase IV (LPS core synthesis), encoded by unknown gene.
- ATP + AIR + H2CO3 => Phosphate + H+ + ADP + 5'-Phosphoribosyl-4-carboxy-5-aminoimidazole in the cytosol_0. NCAIR synthetase and NCAIR mutase, encoded by unknown gene.
- AIR + H2O => Toxopyrimidine + Phosphate + Glycolaldehyde + 0.5 O2 + H+ in the cytosol_0. 4-amino-5-hydroxymethyl-2-methylpyrimidine synthetase, encoded by unknown gene.
- all-trans-Hexaprenyl diphosphate + Isopentenyldiphosphate => PPi + H+ + all-trans-Heptaprenyl diphosphate in the cytosol_0. trans-hexaprenyltranstransferase (EC 2.5.1.-, 2.5.1.30), encoded by unknown gene.
- Isopentenyldiphosphate + all-trans-Heptaprenyl diphosphate => Farnesylfarnesylgeraniol + PPi + H+ in the cytosol_0. rxn12008 (EC 2.5.1.-), encoded by unknown gene.
- 2 H+ + NADPH + tetrahydrodipicolinate + NH3 => meso-2,6-Diaminopimelate + NADP in the cytosol_0. diaminopimelate dehydrogenase, encoded by unknown gene.
- L-2-Aminoadipate + ATP + NADPH => NADP + PPi + 2-Aminoadipate 6-semialdehyde + AMP in the cytosol_0. L-aminoadipate-semialdehyde dehydrogenase (NADPH) (EC 1.2.1.95), encoded by unknown gene.
- O2 + 2 2-Octaprenylphenol => 2 2-Octaprenyl-6-hydroxyphenol in the cytosol_0. 2-octaprenylphenol hydroxylase, encoded by unknown gene.
- Isochorismate + 2-Oxoglutarate + H+ => SHCHC + CO2 + Pyruvate in the cytosol_0. menaquinone biosynthesis protein related (EC 2.5.1.64, 4.1.1.71, 4.1.3.-), encoded by unknown gene.
- 5-Methylthioadenosine + L-Homoserine + H+ => S-Adenosyl-L-methionine + H2O in the cytosol_0. S-Adenosyl-L-methionine hydrolase (EC 3.3.1.2), encoded by unknown gene.
- S-Adenosyl-L-methionine + S + Dethiobiotin => L-Methionine + H+ + BIOT + 5'-Deoxyadenosine in the cytosol_0. Biotin synthase (EC 2.8.1.6), encoded by fig|287.6618.peg.518.
- ATP + BIOT + Apo-[propionyl-CoA-carboxylase (ATP-hydrolysing)] <=> PPi + AMP + H+ + Holo-[propionyl-CoA-carboxylase (ATP-hydrolysing)] in the cytosol_0. Biotin:apo-[propionyl-CoA:carbon-dioxide ligase (ADP-forming)] (EC 6.3.4.10), encoded by fig|287.6618.peg.3190 or fig|287.6618.peg.513.
- S-Adenosyl-L-methionine + Tetrahydropteroyltri-L-glutamate => S-Adenosyl-homocysteine + H+ + 5-Methyltetrahydropteroyltri-L-glutamate in the cytosol_0. Methyltransferase (EC 2.1.1.-), encoded by fig|287.6618.peg.3442.
- H+ + NADH + 2-C-methyl-D-erythritol2-4-cyclodiphosphate => NAD + H2O + 1-Hydroxy-2-methyl-2-butenyl 4-diphosphate in the cytosol_0. 2C methyl D erythritol 2 4 cyclodiphosphate dehydratase, encoded by unknown gene.
- Malonyl-CoA + Anthranilate <=> CoA + N-Malonylanthranilate in the cytosol_0. Malonyl-CoA:anthranilate N-malonyltransferase (EC 2.3.1.113), encoded by fig|287.6618.peg.1391.
- FADH2 + Tiglyl-CoA => FAD + H+ + 2-Methylbutyryl-CoA in the cytosol_0. Branched chain acyl CoA dehydrogenase (EC 1.3.99.12), encoded by fig|287.6618.peg.4772.
- O2 + 2 2-Methylbutyryl-CoA => 2 H2O + 2 Tiglyl-CoA in the cytosol_0. (S)-2-methylbutanoyl-CoA:oxygen 2,3-oxidoreductase (EC 1.3.99.2), encoded by fig|287.6618.peg.2683 or fig|287.6618.peg.2911.
- ATP + H2CO3 + Holo-[carboxylase] <=> ADP + Phosphate + H+ + Carboxybiotin-carboxyl-carrier protein in the cytosol_0. biotin-carboxyl-carrier-protein:carbon-dioxide ligase (ADP-forming) (EC 6.3.4.14), encoded by fig|287.6618.peg.5558 and fig|287.6618.peg.719 and unknown gene and fig|287.6618.peg.5557.
- Acetyl-CoA + Carboxybiotin-carboxyl-carrier protein => Malonyl-CoA + Holo-[carboxylase] in the cytosol_0. Acetyl-CoA:carbon-dioxide ligase (ADP-forming) (EC 6.4.1.2), encoded by fig|287.6618.peg.1418 and fig|287.6618.peg.1945.
- Malonyl-CoA + 3,4-Dichloroaniline <=> CoA + N-(3,4-Dichlorophenyl)-malonamate in the cytosol_0. Malonyl-CoA:3,4-dichloroaniline N-malonyltransferase (EC 2.3.1.114), encoded by fig|287.6618.peg.5536.
- 8 Malonyl-CoA + 15 NADPH + 22 H+ + Acetyl-CoA => 9 CoA + octadecenoate + 15 NADP + 8 CO2 + 7 H2O in the cytosol_0. b-ketoacyl synthetase (n-C18:1), encoded by unknown gene.
- ADPglucose + glycogen(n-1) <=> ADP + Glycogen in the cytosol_0. glycogen synthase (ADPGlc) (EC 2.4.1.21), encoded by fig|287.6618.peg.3193.
- Phosphate + Glycogen <=> Glucose-1-phosphate + glycogen(n-1) in the cytosol_0. 1 4 alpha glucan branching enzyme, encoded by fig|287.6618.peg.3216.